# Metabolic pathways - Ailuropoda melanoleuca (giant panda) (part 2 of 14)
KEGG pathway aml01100
Organism: Ailuropoda melanoleuca (giant panda) (Eukaryotes > Animals > Mammals > Carnivora)
Genes are placed on KEGG's reference pathway by orthology. The organism may not use every step.

[N-glycan precursor biosynthesis (module M00055, complete in this genome)]
10. (GlcNAc)2 (Man)7 (PP-Dol)1 <=> (GlcNAc)2 (Man)8 (PP-Dol)1. Dolichyl phosphate D-mannose + G10596 <=> Dolichyl phosphate + G10597 (R06260, EC 2.4.1.260). Catalysed by alpha-1,6-mannosyltransferase: ALG12 (100477708).
11. (GlcNAc)2 (Man)8 (PP-Dol)1 <=> (GlcNAc)2 (Man)9 (PP-Dol)1. Dolichyl phosphate D-mannose + G10597 <=> Dolichyl phosphate + G00007 (R06261, EC 2.4.1.261). Catalysed by alpha-1,2-mannosyltransferase: ALG9.
12. From the substrate of step 1: Dolichyl phosphate <=> Dolichyl beta-D-glucosyl phosphate. UDP-glucose + Dolichyl phosphate <=> UDP + Dolichyl beta-D-glucosyl phosphate (R01005, EC 2.4.1.117). Catalysed by dolichyl-phosphate beta-glucosyltransferase: ALG5 (100466955).
13. Dolichyl beta-D-glucosyl phosphate + (GlcNAc)2 (Man)9 (PP-Dol)1 <=> (Glc)1 (GlcNAc)2 (Man)9 (PP-Dol)1. Dolichyl D-glucosyl phosphate + G00007 <=> Dolichyl phosphate + G10598 (R06262, EC 2.4.1.267). Catalysed by alpha-1,3-glucosyltransferase: ALG6 (100474628).
14. (Glc)1 (GlcNAc)2 (Man)9 (PP-Dol)1 <=> (Glc)2 (GlcNAc)2 (Man)9 (PP-Dol)1. Dolichyl D-glucosyl phosphate + G10598 <=> Dolichyl phosphate + G10599 (R06263, EC 2.4.1.265). Catalysed by alpha-1,3-glucosyltransferase: ALG8 (100467813).
15. (Glc)2 (GlcNAc)2 (Man)9 (PP-Dol)1 <=> (Glc)3 (GlcNAc)2 (Man)9 (PP-Dol)1. Dolichyl D-glucosyl phosphate + G10599 <=> Dolichyl phosphate + G00008 (R06264, EC 2.4.1.256). Catalysed by alpha-1,2-glucosyltransferase: ALG10 (100480278).

[Citrate cycle (TCA cycle, Krebs cycle) (module M00009, complete in this genome)]
1. Acetyl-CoA + Oxaloacetate <=> Citrate. Citrate + CoA <=> Acetyl-CoA + H2O + Oxaloacetate (R00351, EC 2.3.3.1). Catalysed by citrate synthase: CS (100463800).
2. Citrate <=> Isocitrate. Citrate <=> cis-Aconitate + H2O (R01325, EC 4.2.1.3). Catalysed by aconitate hydratase: ACO1 (100469198), ACO2 (100479955). Then: Isocitrate <=> cis-Aconitate + H2O (R01900, EC 4.2.1.3). Catalysed by aconitate hydratase: ACO1, ACO2. Alternatively: Citrate <=> Isocitrate (R01324, EC 4.2.1.3). Catalysed by aconitate hydratase: ACO1, ACO2.
3. Isocitrate <=> 2-Oxoglutarate. Isocitrate + NADP+ <=> Oxalosuccinate + NADPH + H+ (R01899, EC 1.1.1.42). Catalysed by isocitrate dehydrogenase: IDH2 (100478074), IDH1 (100480163). Then: Oxalosuccinate <=> 2-Oxoglutarate + CO2 (R00268, EC 1.1.1.42). Catalysed by isocitrate dehydrogenase: IDH2, IDH1. Alternatively: Isocitrate + NADP+ <=> 2-Oxoglutarate + CO2 + NADPH + H+ (R00267, EC 1.1.1.42). Catalysed by isocitrate dehydrogenase: IDH2, IDH1. Alternatively: Isocitrate + NAD+ <=> 2-Oxoglutarate + CO2 + NADH + H+ (R00709, EC 1.1.1.41). Catalysed by isocitrate dehydrogenase (NAD+): IDH3B (100466084), 100473236, IDH3A (100482520), IDH3G (100483295), 117798175.
4. 2-Oxoglutarate + Enzyme N6-(lipoyl)lysine => [Dihydrolipoyllysine-residue succinyltransferase] S-succinyldihydrolipoyllysine. 2-Oxoglutarate + Thiamin diphosphate <=> 3-Carboxy-1-hydroxypropyl-ThPP + CO2 (R00621, EC 1.2.4.2). Catalysed by 2-oxoglutarate dehydrogenase E1 component: OGDHL (100473974), OGDH (100476740). Then: 3-Carboxy-1-hydroxypropyl-ThPP + Enzyme N6-(lipoyl)lysine <=> [Dihydrolipoyllysine-residue succinyltransferase] S-succinyldihydrolipoyllysine + Thiamin diphosphate (R03316, EC 1.2.4.2). Catalysed by 2-oxoglutarate dehydrogenase E1 component: OGDHL, OGDH. Alternatively: 2-Oxoglutarate + Enzyme N6-(lipoyl)lysine <=> [Dihydrolipoyllysine-residue succinyltransferase] S-succinyldihydrolipoyllysine + CO2 (R01700, EC 1.2.4.2). Catalysed by 2-oxoglutarate dehydrogenase E1 component: OGDHL, OGDH.
5. [Dihydrolipoyllysine-residue succinyltransferase] S-succinyldihydrolipoyllysine => Succinyl-CoA + Enzyme N6-(dihydrolipoyl)lysine. Succinyl-CoA + Enzyme N6-(dihydrolipoyl)lysine <=> CoA + [Dihydrolipoyllysine-residue succinyltransferase] S-succinyldihydrolipoyllysine (R02570, EC 2.3.1.61). Catalysed by 2-oxoglutarate dehydrogenase E2 component (dihydrolipoamide succinyltransferase): DLST (100473604).
6. Enzyme N6-(dihydrolipoyl)lysine <=> Enzyme N6-(lipoyl)lysine. Enzyme N6-(dihydrolipoyl)lysine + NAD+ <=> Enzyme N6-(lipoyl)lysine + NADH + H+ (R07618, EC 1.8.1.4). Catalysed by dihydrolipoyl dehydrogenase: DLD (100472325).
7. Succinyl-CoA <=> Succinate. GTP + Succinate + CoA <=> GDP + Orthophosphate + Succinyl-CoA (R00432, EC 6.2.1.4). Catalysed by succinyl-CoA synthetase alpha subunit: SUCLG1 (100480186); succinyl-CoA synthetase beta subunit: SUCLG2 (100465708), SUCLA2 (100476307). Alternatively: ITP + Succinate + CoA <=> IDP + Orthophosphate + Succinyl-CoA (R00727, EC 6.2.1.4). Catalysed by succinyl-CoA synthetase alpha subunit: SUCLG1; succinyl-CoA synthetase beta subunit: SUCLG2, SUCLA2.
8. Succinate <=> Fumarate. Quinone + Succinate <=> Hydroquinone + Fumarate (R02164, EC 1.3.5.1). Catalysed by succinate dehydrogenase (ubiquinone) flavoprotein subunit: SDHA (100483034); succinate dehydrogenase (ubiquinone) iron-sulfur subunit: SDHB (100473290); succinate dehydrogenase (ubiquinone) cytochrome b560 subunit: SDHC (100480530); succinate dehydrogenase (ubiquinone) membrane anchor subunit: 100478162, SDHD (117794997).
9. Fumarate <=> (S)-Malate. (S)-Malate <=> Fumarate + H2O (R01082, EC 4.2.1.2). Catalysed by fumarate hydratase, class II: FH (100476133).
10. (S)-Malate <=> Oxaloacetate. (S)-Malate + NAD+ <=> Oxaloacetate + NADH + H+ (R00342, EC 1.1.1.37). Catalysed by malate dehydrogenase: MDH1 (100482261); malate dehydrogenase: MDH2 (100464508).

[Pentose phosphate pathway (Pentose phosphate cycle) (module M00004, complete in this genome)]
1. beta-D-Glucose 6-phosphate <=> D-Glucono-1,5-lactone 6-phosphate. beta-D-Glucose 6-phosphate + NADP+ <=> D-Glucono-1,5-lactone 6-phosphate + NADPH + H+ (R02736, EC 1.1.1.363, 1.1.1.49). Catalysed by glucose-6-phosphate 1-dehydrogenase: G6PD (100469970); hexose-6-phosphate dehydrogenase: H6PD (100476557). Alternatively: beta-D-Glucose 6-phosphate + NAD+ <=> D-Glucono-1,5-lactone 6-phosphate + NADH + H+ (R10907, EC 1.1.1.363). Catalysed by glucose-6-phosphate 1-dehydrogenase: G6PD.
2. D-Glucono-1,5-lactone 6-phosphate <=> 6-Phospho-D-gluconate. D-Glucono-1,5-lactone 6-phosphate + H2O <=> 6-Phospho-D-gluconate (R02035, EC 3.1.1.31). Catalysed by 6-phosphogluconolactonase: PGLS (100472479); hexose-6-phosphate dehydrogenase: H6PD.
3. 6-Phospho-D-gluconate <=> D-Ribulose 5-phosphate. 6-Phospho-D-gluconate + NADP+ <=> D-Ribulose 5-phosphate + CO2 + NADPH + H+ (R01528, EC 1.1.1.44). Catalysed by 6-phosphogluconate dehydrogenase: PGD (100479518), 117800374. Alternatively: 6-Phospho-D-gluconate + NAD+ <=> D-Ribulose 5-phosphate + CO2 + NADH + H+ (R10221, EC 1.1.1.343). Catalysed by 6-phosphogluconate dehydrogenase: PGD, 117800374.
4. D-Ribulose 5-phosphate <=> D-Xylulose 5-phosphate (R01529, EC 5.1.3.1). Catalysed by ribulose-phosphate 3-epimerase: RPE (100465419).
5. From the product of step 3: D-Ribulose 5-phosphate <=> D-Ribose 5-phosphate. D-Ribose 5-phosphate <=> D-Ribulose 5-phosphate (R01056, EC 5.3.1.6). Catalysed by ribose 5-phosphate isomerase A: RPIA (100480254).
6. D-Ribose 5-phosphate + D-Xylulose 5-phosphate <=> Sedoheptulose 7-phosphate + D-Glyceraldehyde 3-phosphate. Sedoheptulose 7-phosphate + D-Glyceraldehyde 3-phosphate <=> D-Ribose 5-phosphate + D-Xylulose 5-phosphate (R01641, EC 2.2.1.1). Catalysed by transketolase: TKT (100476136), TKTL1 (100484224), TKTL2 (100484893).
7. Sedoheptulose 7-phosphate + D-Glyceraldehyde 3-phosphate <=> D-Erythrose 4-phosphate + D-Fructose 6-phosphate (R08575, EC 2.2.1.2). Catalysed by transaldolase: TALDO1 (100484661).
8. D-Erythrose 4-phosphate + D-Xylulose 5-phosphate <=> D-Fructose 6-phosphate + D-Glyceraldehyde 3-phosphate. D-Fructose 6-phosphate + D-Glyceraldehyde 3-phosphate <=> D-Erythrose 4-phosphate + D-Xylulose 5-phosphate (R01067, EC 2.2.1.1). Catalysed by transketolase: TKT, TKTL1, TKTL2.
9. D-Fructose 6-phosphate <=> alpha-D-Glucose 6-phosphate. alpha-D-Glucose 6-phosphate <=> D-Fructose 6-phosphate (R13199, EC 5.3.1.9). Catalysed by glucose-6-phosphate isomerase: GPI (100472693).
10. alpha-D-Glucose 6-phosphate <=> beta-D-Glucose 6-phosphate (R02739, EC 5.3.1.9). Catalysed by glucose-6-phosphate isomerase: GPI.

[Glycolysis (Embden-Meyerhof pathway), glucose => pyruvate (module M00001, complete in this genome)]
1. alpha-D-Glucose <=> alpha-D-Glucose 6-phosphate. ATP + alpha-D-Glucose <=> ADP + alpha-D-Glucose 6-phosphate (R01786, EC 2.7.1.1, 2.7.1.2). Catalysed by hexokinase: HK2 (100470774), HKDC1 (100475939), HK3 (100483014), HK1 (100483319); glucokinase: GCK (100475738). Alternatively: alpha-D-Glucose + ADP <=> alpha-D-Glucose 6-phosphate + AMP (R09085, EC 2.7.1.147). Catalysed by ADP-dependent glucokinase: ADPGK (100473629).
2. alpha-D-Glucose 6-phosphate <=> D-Fructose 6-phosphate. Reaction R13199 (GPI), as in step 9 of module M00004.
3. D-Fructose 6-phosphate <=> D-Fructose 1,6-bisphosphate. ATP + D-Fructose 6-phosphate <=> ADP + D-Fructose 1,6-bisphosphate (R00756, EC 2.7.1.11). Catalysed by 6-phosphofructokinase 1: PFKP (100467584), PFKM (100471440), PFKL (100479861).
4. D-Fructose 1,6-bisphosphate <=> Glycerone phosphate + D-Glyceraldehyde 3-phosphate (R01068, EC 4.1.2.13). Catalysed by fructose-bisphosphate aldolase, class I: ALDOC (100466882), ALDOB (100475506), ALDOA (100478103), 117800337.
5. Glycerone phosphate <=> D-Glyceraldehyde 3-phosphate. D-Glyceraldehyde 3-phosphate <=> Glycerone phosphate (R01015, EC 5.3.1.1). Catalysed by triosephosphate isomerase (TIM): TPI1 (100482184).
6. D-Glyceraldehyde 3-phosphate <=> 3-Phospho-D-glyceroyl phosphate. D-Glyceraldehyde 3-phosphate + Orthophosphate + NAD+ <=> 3-Phospho-D-glyceroyl phosphate + NADH + H+ (R01061, EC 1.2.1.12). Catalysed by glyceraldehyde 3-phosphate dehydrogenase (phosphorylating): 100466638, 100475419, GAPDH (100478741), 100480864, 117800152, 117800205; glyceraldehyde-3-phosphate dehydrogenase (phosphorylating), spermatogenic: GAPDHS (100473376).
7. 3-Phospho-D-glyceroyl phosphate <=> 3-Phospho-D-glycerate. ATP + 3-Phospho-D-glycerate <=> ADP + 3-Phospho-D-glyceroyl phosphate (R01512, EC 2.7.2.3). Catalysed by phosphoglycerate kinase: PGK2 (100463797), PGK1 (100470462), 117800112.
8. 3-Phospho-D-glycerate <=> 2-Phospho-D-glycerate. 2-Phospho-D-glycerate <=> 3-Phospho-D-glycerate (R01518, EC 5.4.2.11). Catalysed by 2,3-bisphosphoglycerate-dependent phosphoglycerate mutase: PGAM2 (100474987), PGAM1 (100479903); bisphosphoglycerate/phosphoglycerate mutase: BPGM (100479620).
9. 2-Phospho-D-glycerate <=> Phosphoenolpyruvate. 2-Phospho-D-glycerate <=> Phosphoenolpyruvate + H2O (R00658, EC 4.2.1.11). Catalysed by enolase 1/2/3: ENO3 (100464368), ENO2 (100474299), ENO1 (100476305), 117800325, 117800431; enolase 4: ENO4 (100473103).
10. Phosphoenolpyruvate <=> Pyruvate. ATP + Pyruvate <=> ADP + Phosphoenolpyruvate (R00200, EC 2.7.1.40). Catalysed by pyruvate kinase: PKM (100472106), PKM (117795005); pyruvate kinase isozymes R/L: PKLR (100474752).

[O-glycan biosynthesis, mannose type (core M3) (module M00872, complete in this genome)]
1. Dolichyl phosphate D-mannose + [Protein]-L-serine <=> (Man)1 (Ser/Thr)1. Dolichyl phosphate D-mannose + [Protein]-L-serine <=> Dolichyl phosphate + G13027 (R07620, EC 2.4.1.109). Catalysed by dolichyl-phosphate-mannose-protein mannosyltransferase: POMT2 (100465937), POMT1 (100467979).
2. (Man)1 (Ser/Thr)1 <=> (GlcNAc)1 (Man)1 (Ser/Thr)1. UDP-N-acetyl-D-glucosamine + G13027 <=> UDP + G13087 (R11407, EC 2.4.1.312). Catalysed by protein O-mannose beta-1,4-N-acetylglucosaminyltransferase: POMGNT2 (100483210).
3. (GlcNAc)1 (Man)1 (Ser/Thr)1 <=> O-mannose core M3. G13087 + UDP-N-acetyl-D-galactosamine <=> O-mannose core M3 + UDP (R12292, EC 2.4.1.313). Catalysed by beta-1,3-N-acetylgalactosaminyltransferase 2: B3GALNT2 (100484405).
4. O-mannose core M3 <=> Phospho-core M3. O-mannose core M3 + ATP <=> Phospho-core M3 + ADP (R12293, EC 2.7.1.183). Catalysed by glycoprotein-mannosyl O6-kinase: POMK (100469245).
5. New starting compound: CTP + D-Ribitol 5-phosphate <=> CDP-ribitol. CTP + D-Ribitol 5-phosphate <=> Diphosphate + CDP-ribitol (R02921, EC 2.7.7.40). Catalysed by D-ribitol-5-phosphate cytidylyltransferase: CRPPA (100477709).
6. CDP-ribitol + Phospho-core M3 <=> (GalNAc)1 (GlcNAc)1 (Man)1 (Rib-ol)1 (P)2 (Ser/Thr)1. Phospho-core M3 + CDP-ribitol <=> G13093 + CMP (R12294, EC 2.7.8.-). Catalysed by fukutin: FKTN (100466440).
7. (GalNAc)1 (GlcNAc)1 (Man)1 (Rib-ol)1 (P)2 (Ser/Thr)1 <=> (GalNAc)1 (GlcNAc)1 (Man)1 (Rib-ol)2 (P)3 (Ser/Thr)1. G13093 + CDP-ribitol <=> G13094 + CMP (R12295, EC 2.7.8.-). Catalysed by fukutin-related protein: FKRP (105239258).
8. (GalNAc)1 (GlcNAc)1 (Man)1 (Rib-ol)2 (P)3 (Ser/Thr)1 <=> (GalNAc)1 (GlcNAc)1 (Man)1 (Rib-ol)2 (Xyl)1 (P)3 (Ser/Thr)1. UDP-D-xylose + G13094 <=> UDP + G13095 (R12244, EC 2.4.2.61). Catalysed by alpha-dystroglycan beta1,4-xylosyltransferase: RXYLT1 (100464740).
9. (GalNAc)1 (GlcNAc)1 (Man)1 (Rib-ol)2 (Xyl)1 (P)3 (Ser/Thr)1 <=> (GalNAc)1 (GlcA)1 (GlcNAc)1 (Man)1 (Rib-ol)2 (Xyl)1 (P)3 (Ser/Thr)1. G13095 + UDP-D-glucuronate <=> G13096 + UDP (R12296, EC 2.4.1.-). Catalysed by beta-1,4-glucuronyltransferase 1: B4GAT1 (100481988).
10. (GalNAc)1 (GlcA)1 (GlcNAc)1 (Man)1 (Rib-ol)2 (Xyl)1 (P)3 (Ser/Thr)1 <=> (GalNAc)1 (GlcA)1 (GlcNAc)1 (Man)1 (Rib-ol)2 (Xyl)2 (P)3 (Ser/Thr)1. G13096 + UDP-D-xylose <=> G13097 + UDP (R12297, EC 2.4.2.-). Catalysed by glycosyltransferase-like protein LARGE: LARGE1 (100466251), LARGE2 (100471450).
11. (GalNAc)1 (GlcA)1 (GlcNAc)1 (Man)1 (Rib-ol)2 (Xyl)2 (P)3 (Ser/Thr)1 <=> (GalNAc)1 (GlcA)2 (GlcNAc)1 (Man)1 (Rib-ol)2 (Xyl)2 (P)3 (Ser/Thr)1. G13097 + UDP-D-glucuronate <=> G13098 + UDP (R12298, EC 2.4.1.-). Catalysed by glycosyltransferase-like protein LARGE: LARGE1, LARGE2.

[De novo purine biosynthesis, PRPP + glutamine => IMP (module M00048, complete in this genome)]
1. 5-Phospho-alpha-D-ribose 1-diphosphate + L-Glutamine <=> 5-Phosphoribosylamine. 5-Phosphoribosylamine + Diphosphate + L-Glutamate <=> L-Glutamine + 5-Phospho-alpha-D-ribose 1-diphosphate + H2O (R01072, EC 2.4.2.14). Catalysed by amidophosphoribosyltransferase: PPAT (100482423).
2. 5-Phosphoribosylamine <=> 5'-Phosphoribosylglycinamide. ATP + 5-Phosphoribosylamine + Glycine <=> ADP + Orthophosphate + 5'-Phosphoribosylglycinamide (R04144, EC 6.3.4.13). Catalysed by phosphoribosylamine--glycine ligase / phosphoribosylglycinamide formyltransferase / phosphoribosylformylglycinamidine cyclo-ligase: GART (100479165).
3. 5'-Phosphoribosylglycinamide <=> 5'-Phosphoribosyl-N-formylglycinamide. 10-Formyltetrahydrofolate + 5'-Phosphoribosylglycinamide <=> Tetrahydrofolate + 5'-Phosphoribosyl-N-formylglycinamide (R04325, EC 2.1.2.2). Catalysed by phosphoribosylamine--glycine ligase / phosphoribosylglycinamide formyltransferase / phosphoribosylformylglycinamidine cyclo-ligase: GART.
4. 5'-Phosphoribosyl-N-formylglycinamide <=> 2-(Formamido)-N1-(5'-phosphoribosyl)acetamidine. ATP + 5'-Phosphoribosyl-N-formylglycinamide + L-Glutamine + H2O <=> ADP + Orthophosphate + 2-(Formamido)-N1-(5'-phosphoribosyl)acetamidine + L-Glutamate (R04463, EC 6.3.5.3). Catalysed by phosphoribosylformylglycinamidine synthase: PFAS (100478333).
5. 2-(Formamido)-N1-(5'-phosphoribosyl)acetamidine <=> Aminoimidazole ribotide. ATP + 2-(Formamido)-N1-(5'-phosphoribosyl)acetamidine <=> ADP + Orthophosphate + Aminoimidazole ribotide (R04208, EC 6.3.3.1). Catalysed by phosphoribosylamine--glycine ligase / phosphoribosylglycinamide formyltransferase / phosphoribosylformylglycinamidine cyclo-ligase: GART.
6. Aminoimidazole ribotide <=> 5-Carboxyamino-1-(5-phospho-D-ribosyl)imidazole. Reaction R07404. No gene is listed for this step.
7. 5-Carboxyamino-1-(5-phospho-D-ribosyl)imidazole <=> 1-(5-Phospho-D-ribosyl)-5-amino-4-imidazolecarboxylate. Reaction R07405. No gene is listed for this step.
- Alternative to steps 6-7: Aminoimidazole ribotide <=> 1-(5-Phospho-D-ribosyl)-5-amino-4-imidazolecarboxylate. 1-(5-Phospho-D-ribosyl)-5-amino-4-imidazolecarboxylate <=> Aminoimidazole ribotide + CO2 (R04209, EC 4.1.1.21). Catalysed by phosphoribosylaminoimidazole carboxylase / phosphoribosylaminoimidazole-succinocarboxamide synthase: PAICS (100482672).
8. 1-(5-Phospho-D-ribosyl)-5-amino-4-imidazolecarboxylate <=> 1-(5'-Phosphoribosyl)-5-amino-4-(N-succinocarboxamide)-imidazole. ATP + 1-(5-Phospho-D-ribosyl)-5-amino-4-imidazolecarboxylate + L-Aspartate <=> ADP + Orthophosphate + 1-(5'-Phosphoribosyl)-5-amino-4-(N-succinocarboxamide)-imidazole (R04591, EC 6.3.2.6). Catalysed by phosphoribosylaminoimidazole carboxylase / phosphoribosylaminoimidazole-succinocarboxamide synthase: PAICS.
9. 1-(5'-Phosphoribosyl)-5-amino-4-(N-succinocarboxamide)-imidazole <=> 1-(5'-Phosphoribosyl)-5-amino-4-imidazolecarboxamide. 1-(5'-Phosphoribosyl)-5-amino-4-(N-succinocarboxamide)-imidazole <=> Fumarate + 1-(5'-Phosphoribosyl)-5-amino-4-imidazolecarboxamide (R04559, EC 4.3.2.2). Catalysed by adenylosuccinate lyase: ADSL (105235509).
10. 1-(5'-Phosphoribosyl)-5-amino-4-imidazolecarboxamide <=> 1-(5'-Phosphoribosyl)-5-formamido-4-imidazolecarboxamide. 10-Formyltetrahydrofolate + 1-(5'-Phosphoribosyl)-5-amino-4-imidazolecarboxamide <=> Tetrahydrofolate + 1-(5'-Phosphoribosyl)-5-formamido-4-imidazolecarboxamide (R04560, EC 2.1.2.3). Catalysed by phosphoribosylaminoimidazolecarboxamide formyltransferase / IMP cyclohydrolase: ATIC (100471659).
11. 1-(5'-Phosphoribosyl)-5-formamido-4-imidazolecarboxamide <=> IMP. IMP + H2O <=> 1-(5'-Phosphoribosyl)-5-formamido-4-imidazolecarboxamide (R01127, EC 3.5.4.10). Catalysed by phosphoribosylaminoimidazolecarboxamide formyltransferase / IMP cyclohydrolase: ATIC.

[Lysine degradation, lysine => saccharopine => acetoacetyl-CoA (module M00032, complete in this genome)]
1. L-Lysine <=> N6-(L-1,3-Dicarboxypropyl)-L-lysine. N6-(L-1,3-Dicarboxypropyl)-L-lysine + NADP+ + H2O <=> L-Lysine + 2-Oxoglutarate + NADPH + H+ (R00716, EC 1.5.1.8). Catalysed by alpha-aminoadipic semialdehyde synthase: AASS (100468913).
2. N6-(L-1,3-Dicarboxypropyl)-L-lysine <=> L-2-Aminoadipate 6-semialdehyde. N6-(L-1,3-Dicarboxypropyl)-L-lysine + NAD+ + H2O <=> L-Glutamate + L-2-Aminoadipate 6-semialdehyde + NADH + H+ (R02313, EC 1.5.1.9). Catalysed by alpha-aminoadipic semialdehyde synthase: AASS.
3. L-2-Aminoadipate 6-semialdehyde <=> L-2-Aminoadipate. L-2-Aminoadipate 6-semialdehyde + NAD+ + H2O <=> L-2-Aminoadipate + NADH + H+ (R03102, EC 1.2.1.31). Catalysed by aldehyde dehydrogenase family 7 member A1: ALDH7A1 (100475712). Alternatively: L-2-Aminoadipate 6-semialdehyde + NADP+ + H2O <=> L-2-Aminoadipate + NADPH + H+ (R03103, EC 1.2.1.31). Catalysed by aldehyde dehydrogenase family 7 member A1: ALDH7A1.
4. L-2-Aminoadipate <=> 2-Oxoadipate. L-2-Aminoadipate + 2-Oxoglutarate <=> 2-Oxoadipate + L-Glutamate (R01939, EC 2.6.1.39). Catalysed by kynurenine/2-aminoadipate aminotransferase: AADAT (100469458).
5. 2-Oxoadipate + Enzyme N6-(lipoyl)lysine => [Dihydrolipoyllysine-residue succinyltransferase] S-glutaryldihydrolipoyllysine. 2-Oxoadipate + Enzyme N6-(lipoyl)lysine <=> [Dihydrolipoyllysine-residue succinyltransferase] S-glutaryldihydrolipoyllysine + CO2 (R01940, EC 1.2.4.-). Catalysed by 2-oxoadipate dehydrogenase E1 component: DHTKD1 (100484376). Alternatively: 2-Oxoadipate + Thiamin diphosphate <=> 4-Carboxy-1-hydroxybutyryl-ThPP + CO2 (R13166, EC 1.2.4.-). Catalysed by 2-oxoadipate dehydrogenase E1 component: DHTKD1. Then: 4-Carboxy-1-hydroxybutyryl-ThPP + Enzyme N6-(lipoyl)lysine <=> [Dihydrolipoyllysine-residue succinyltransferase] S-glutaryldihydrolipoyllysine + Thiamin diphosphate (R13167, EC 1.2.4.-). Catalysed by 2-oxoadipate dehydrogenase E1 component: DHTKD1.
6. [Dihydrolipoyllysine-residue succinyltransferase] S-glutaryldihydrolipoyllysine => Glutaryl-CoA. Glutaryl-CoA + Enzyme N6-(dihydrolipoyl)lysine <=> CoA + [Dihydrolipoyllysine-residue succinyltransferase] S-glutaryldihydrolipoyllysine (R02571, EC 2.3.1.61). Catalysed by 2-oxoglutarate dehydrogenase E2 component (dihydrolipoamide succinyltransferase): DLST.
- Alternative to steps 5-6: 2-Oxoadipate <=> Glutaryl-CoA. 2-Oxoadipate + CoA + NAD+ <=> Glutaryl-CoA + CO2 + NADH + H+ (R01933, EC 1.2.1.-). Catalysed by dihydrolipoyl dehydrogenase: DLD; 2-oxoglutarate dehydrogenase E2 component (dihydrolipoamide succinyltransferase): DLST; 2-oxoadipate dehydrogenase E1 component: DHTKD1.
7. New starting compound: Enzyme N6-(dihydrolipoyl)lysine <=> Enzyme N6-(lipoyl)lysine. Reaction R07618 (DLD), as in step 6 of module M00009.
8. From the product of step 6: Glutaryl-CoA <=> Crotonoyl-CoA. Glutaryl-CoA + Electron-transferring flavoprotein <=> Crotonoyl-CoA + Reduced electron-transferring flavoprotein + CO2 (R02488, EC 1.3.8.6). Catalysed by glutaryl-CoA dehydrogenase: GCDH (100479238).
9. Crotonoyl-CoA <=> (S)-3-Hydroxybutanoyl-CoA. Reaction R03026 (ECHS1, EHHADH, HADHA), as in step 26 of module M00087.
10. (S)-3-Hydroxybutanoyl-CoA <=> Acetoacetyl-CoA. Reaction R01975 (HADH, EHHADH), as in step 27 of module M00087.

[Methionine salvage pathway (module M00034, complete in this genome)]
1. L-Methionine <=> S-Adenosyl-L-methionine. Orthophosphate + Diphosphate + S-Adenosyl-L-methionine <=> ATP + L-Methionine + H2O (R00177, EC 2.5.1.6). Catalysed by S-adenosylmethionine synthetase: MAT2A (100477729), MAT2B (100481953), MAT1A (100483110).
2. S-Adenosyl-L-methionine <=> S-Adenosylmethioninamine. S-Adenosyl-L-methionine + H+ <=> S-Adenosylmethioninamine + CO2 (R00178, EC 4.1.1.50). Catalysed by S-adenosylmethionine decarboxylase: AMD1 (100473058), 105237522.
3. S-Adenosylmethioninamine <=> 5'-Methylthioadenosine. S-Adenosylmethioninamine + Putrescine <=> 5'-Methylthioadenosine + Spermidine (R01920, EC 2.5.1.16). Catalysed by spermidine synthase: SRM (100470873).
4. 5'-Methylthioadenosine <=> 5-Methylthio-D-ribose. Reaction R01401. No gene is listed for this step.
5. 5-Methylthio-D-ribose <=> S-Methyl-5-thio-D-ribose 1-phosphate. Reaction R04143. No gene is listed for this step.
- Alternative to steps 4-5: 5'-Methylthioadenosine <=> S-Methyl-5-thio-D-ribose 1-phosphate. 5'-Methylthioadenosine + Orthophosphate <=> Adenine + S-Methyl-5-thio-D-ribose 1-phosphate (R01402, EC 2.4.2.28). Catalysed by 5'-methylthioadenosine phosphorylase: MTAP (100471923); purine-nucleoside/S-methyl-5'-thioadenosine phosphorylase / adenosine deaminase: LACC1 (100479470).
6. S-Methyl-5-thio-D-ribose 1-phosphate <=> S-Methyl-5-thio-D-ribulose 1-phosphate (R04420, EC 5.3.1.23). Catalysed by methylthioribose-1-phosphate isomerase: MRI1 (100481679).
7. S-Methyl-5-thio-D-ribulose 1-phosphate <=> 2,3-Diketo-5-methylthiopentyl-1-phosphate. S-Methyl-5-thio-D-ribulose 1-phosphate <=> 2,3-Diketo-5-methylthiopentyl-1-phosphate + H2O (R07392, EC 4.2.1.109). Catalysed by methylthioribulose-1-phosphate dehydratase: APIP (100476220).
8. 2,3-Diketo-5-methylthiopentyl-1-phosphate <=> 2-Hydroxy-3-keto-5-methylthiopentenyl-1-phosphate. Reaction R07393. No gene is listed for this step.
9. 2-Hydroxy-3-keto-5-methylthiopentenyl-1-phosphate <=> 1,2-Dihydroxy-5-(methylthio)pent-1-en-3-one. Reaction R07394. No gene is listed for this step.
- Alternative to steps 8-9: 2,3-Diketo-5-methylthiopentyl-1-phosphate <=> 1,2-Dihydroxy-5-(methylthio)pent-1-en-3-one. 2,3-Diketo-5-methylthiopentyl-1-phosphate + H2O <=> 1,2-Dihydroxy-5-(methylthio)pent-1-en-3-one + Orthophosphate (R07395, EC 3.1.3.77). Catalysed by enolase-phosphatase E1: ENOPH1 (100466886).
10. 1,2-Dihydroxy-5-(methylthio)pent-1-en-3-one <=> 4-Methylthio-2-oxobutanoic acid. 1,2-Dihydroxy-5-(methylthio)pent-1-en-3-one + Oxygen <=> 4-Methylthio-2-oxobutanoic acid + Formate (R07364, EC 1.13.11.54). Catalysed by 1,2-dihydroxy-3-keto-5-methylthiopentene dioxygenase: ADI1 (100465706).
11. 4-Methylthio-2-oxobutanoic acid <=> L-Methionine. 4-Methylthio-2-oxobutanoic acid + L-Glutamate <=> L-Methionine + 2-Oxoglutarate (R07396, EC 2.6.1.5). Catalysed by tyrosine aminotransferase: TAT (100483605).

[Leucine degradation, leucine => acetoacetate + acetyl-CoA (module M00036, complete in this genome)]
1. L-Leucine <=> 4-Methyl-2-oxopentanoate. L-Leucine + 2-Oxoglutarate <=> 4-Methyl-2-oxopentanoate + L-Glutamate (R01090, EC 2.6.1.42). Catalysed by branched-chain amino acid aminotransferase: BCAT1 (100465389), BCAT2 (100471848).
2. 4-Methyl-2-oxopentanoate + Enzyme N6-(lipoyl)lysine => [Dihydrolipoyllysine-residue (2-methylpropanoyl)transferase] S-(3-methylbutanoyl)dihydrolipoyllysine. 4-Methyl-2-oxopentanoate + Thiamin diphosphate <=> 3-Methyl-1-hydroxybutyl-ThPP + CO2 (R07601, EC 1.2.4.4). Catalysed by 2-oxoisovalerate dehydrogenase E1 component subunit alpha: BCKDHA (100484116); 2-oxoisovalerate dehydrogenase E1 component subunit beta: BCKDHB (100476045). Then: 3-Methyl-1-hydroxybutyl-ThPP + Enzyme N6-(lipoyl)lysine <=> [Dihydrolipoyllysine-residue (2-methylpropanoyl)transferase] S-(3-methylbutanoyl)dihydrolipoyllysine + Thiamin diphosphate (R07602, EC 1.2.4.4). Catalysed by 2-oxoisovalerate dehydrogenase E1 component subunit alpha: BCKDHA; 2-oxoisovalerate dehydrogenase E1 component subunit beta: BCKDHB.
3. [Dihydrolipoyllysine-residue (2-methylpropanoyl)transferase] S-(3-methylbutanoyl)dihydrolipoyllysine <=> 3-Methylbutanoyl-CoA + Enzyme N6-(dihydrolipoyl)lysine. 3-Methylbutanoyl-CoA + Enzyme N6-(dihydrolipoyl)lysine <=> CoA + [Dihydrolipoyllysine-residue (2-methylpropanoyl)transferase] S-(3-methylbutanoyl)dihydrolipoyllysine (R04097, EC 2.3.1.168). Catalysed by 2-oxoisovalerate dehydrogenase E2 component (dihydrolipoyl transacylase): DBT (100479670).
4. Enzyme N6-(dihydrolipoyl)lysine <=> Enzyme N6-(lipoyl)lysine. Reaction R07618 (DLD), as in step 6 of module M00009.
5. From the product of step 3: 3-Methylbutanoyl-CoA <=> 3-Methylcrotonyl-CoA. 3-Methylbutanoyl-CoA + FAD <=> 3-Methylcrotonyl-CoA + FADH2 (R04095, EC 1.3.8.4, 1.3.8.7). Catalysed by acyl-CoA dehydrogenase: ACADM; isovaleryl-CoA dehydrogenase: IVD (100484480).
6. 3-Methylcrotonyl-CoA <=> 3-Methylglutaconyl-CoA. ATP + 3-Methylcrotonyl-CoA + HCO3- <=> ADP + Orthophosphate + 3-Methylglutaconyl-CoA (R04138, EC 6.4.1.4). Catalysed by 3-methylcrotonyl-CoA carboxylase alpha subunit: MCCC1 (100464608); 3-methylcrotonyl-CoA carboxylase beta subunit: MCCC2 (100466068).
7. 3-Methylglutaconyl-CoA <=> (S)-3-Hydroxy-3-methylglutaryl-CoA. (S)-3-Hydroxy-3-methylglutaryl-CoA <=> 3-Methylglutaconyl-CoA + H2O (R02085, EC 4.2.1.18). Catalysed by methylglutaconyl-CoA hydratase: AUH (100474033).
8. (S)-3-Hydroxy-3-methylglutaryl-CoA <=> Acetoacetate. (S)-3-Hydroxy-3-methylglutaryl-CoA <=> Acetyl-CoA + Acetoacetate (R01360, EC 4.1.3.4). Catalysed by hydroxymethylglutaryl-CoA lyase: HMGCL (100477278), HMGCLL1 (100482170).

[Gluconeogenesis, oxaloacetate => fructose-6P (module M00003, complete in this genome)]
1. Oxaloacetate <=> Phosphoenolpyruvate. GTP + Oxaloacetate <=> GDP + Phosphoenolpyruvate + CO2 (R00431, EC 4.1.1.32). Catalysed by phosphoenolpyruvate carboxykinase (GTP): PCK2 (100467669), PCK1 (100470754). Alternatively: ITP + Oxaloacetate <=> IDP + Phosphoenolpyruvate + CO2 (R00726, EC 4.1.1.32). Catalysed by phosphoenolpyruvate carboxykinase (GTP): PCK2, PCK1.
2. Phosphoenolpyruvate <=> 2-Phospho-D-glycerate. Reaction R00658 (ENO3, ENO2, ENO1, 117800325, 117800431, ENO4), as in step 9 of module M00001.
3. 2-Phospho-D-glycerate <=> 3-Phospho-D-glycerate. Reaction R01518 (PGAM2, PGAM1, BPGM), as in step 8 of module M00001.
4. 3-Phospho-D-glycerate <=> 3-Phospho-D-glyceroyl phosphate. Reaction R01512 (PGK2, PGK1, 117800112), as in step 7 of module M00001.
5. 3-Phospho-D-glyceroyl phosphate <=> D-Glyceraldehyde 3-phosphate. Reaction R01061 (100466638, 100475419, GAPDH, 100480864, 117800152, 117800205, GAPDHS), as in step 6 of module M00001.
6. D-Glyceraldehyde 3-phosphate <=> Glycerone phosphate. Reaction R01015 (TPI1), as in step 5 of module M00001.
7. Glycerone phosphate + D-Glyceraldehyde 3-phosphate <=> D-Fructose 1,6-bisphosphate. Reaction R01068 (ALDOC, ALDOB, ALDOA, 117800337), as in step 4 of module M00001.
8. D-Fructose 1,6-bisphosphate <=> D-Fructose 6-phosphate. D-Fructose 1,6-bisphosphate + H2O <=> D-Fructose 6-phosphate + Orthophosphate (R00762, EC 3.1.3.11). Catalysed by fructose-1,6-bisphosphatase I: FBP2 (100475474), FBP1 (100475720).

[N-glycan biosynthesis, complex type (module M00075, complete in this genome)]
1. (GlcNAc)3 (Man)5 (Asn)1 <=> (GlcNAc)3 (Man)3 (Asn)1. G00013 + 2 H2O <=> G00014 + 2 alpha-D-Mannose (R05984, EC 3.2.1.114). Catalysed by alpha-mannosidase II: MAN2A1 (100474640), MAN2A2 (100475150).
2. (GlcNAc)3 (Man)3 (Asn)1 <=> (GlcNAc)4 (Man)3 (Asn)1. UDP-N-acetyl-D-glucosamine + G00014 <=> UDP + G00015 (R05985, EC 2.4.1.143). Catalysed by alpha-1,6-mannosyl-glycoprotein beta-1,2-N-acetylglucosaminyltransferase: MGAT2 (100469937).
3. (GlcNAc)4 (Man)3 (Asn)1 <=> (GlcNAc)5 (Man)3 (Asn)1. UDP-N-acetyl-D-glucosamine + G00015 <=> UDP + G00019 (R05986, EC 2.4.1.144). Catalysed by beta-1,4-mannosyl-glycoprotein beta-1,4-N-acetylglucosaminyltransferase: MGAT3 (100484334).
4. From the product of step 2: (GlcNAc)4 (Man)3 (Asn)1 <=> (GlcNAc)5 (Man)3 (Asn)1. UDP-N-acetyl-D-glucosamine + G00015 <=> UDP + G00020 (R05987, EC 2.4.1.145). Catalysed by alpha-1,3-mannosylglycoprotein beta-1,4-N-acetylglucosaminyltransferase A/B: MGAT4B (100469508), MGAT4A (100481251), MGAT4D (105236214).
5. (GlcNAc)5 (Man)3 (Asn)1 <=> (GlcNAc)6 (Man)3 (Asn)1. UDP-N-acetyl-D-glucosamine + G00020 <=> UDP + G00021 (R05991, EC 2.4.1.155). Catalysed by alpha-1,3(6)-mannosylglycoprotein beta-1,6-N-acetyl-glucosaminyltransferase: MGAT5 (100483104); mannosyl alpha-1,6-glycoprotein beta-1,6-N-acetyl-glucosaminyltransferase, isozyme B: MGAT5B (100474282).
6. (GlcNAc)6 (Man)3 (Asn)1 <=> (GlcNAc)7 (Man)3 (Asn)1. UDP-N-acetyl-D-glucosamine + G00021 <=> UDP + G00022 (R05992, EC 2.4.1.201). Catalysed by alpha-1,3-mannosylglycoprotein beta-1,4-N-acetylglucosaminyltransferase C: MGAT4C (100465193).
